One subsystem of iBM3063 (saranicolesousa/S4WC), a genome-scale metabolic model of Homo sapiens: 3 reactions and 5 genes.
The model file names no subsystems; reactions are grouped by the subsystem or pathway that their identifiers have in BiGG, VMH, KEGG or MetaCyc, so a group may be only a fragment of its pathway.

1. dolichol kinase, EC 2.7.1.108
   CTP + dolichol + H+ => CDP + dolichyl phosphate  (cytosol)
   Genes: EIF4EP1
   Note: model.S(601,317) curated (PR #222);Added from model Yeast8.4.2, from metaDraft

2. dolichyl-phosphate D-mannosyltransferase, EC 2.4.1.83
   dolichyl phosphate [cytosol] + GDP-alpha-D-mannose [cytosol] => dolichyl D-mannosyl phosphate [endoplasmic reticulum] + GDP [cytosol] + H+ [cytosol]
   Genes: KLK1
   Note: model.S(601,318) curated (PR #222);Added from model Yeast8.4.2, from metaDraft

3. dolichyl-phosphate-mannose--protein mannosyltransferase, EC 2.4.1.109
   dolichyl D-mannosyl phosphate => dolichyl phosphate + mannan  (endoplasmic reticulum)
   Genes: (CBLN1 and BLMH) or CAMP
   Note: model.S(602,319) curated (PR #222);Added from model Yeast8.4.2, from metaDraft

Subsystem: Glycoprotein Metabolism